One subsystem of 1719.86 (emmamglass/PATHGENN), a genome-scale metabolic model of Corynebacterium pseudotuberculosis: 11 reactions and 16 genes.
The model file names no subsystems; reactions are grouped by the subsystem or pathway that their identifiers have in BiGG, VMH, KEGG or MetaCyc, so a group may be only a fragment of its pathway.
Identifiers like blut:EW640_11700 are KEGG genes, often of other species, which seem to stand in for this genome's matching genes.

reaction | equation | compartment | EC | gene rule | PMID
3-Hydroxy-2-methylpropanoate:NAD+ oxidoreductase | NAD + (2R)-3-hydroxy-2-methylpropanoate ⇌ NADH + (2S)-2-methyl-3-oxopropanoate + H+ | cytosol | 1.1.1.31, 1.1.1.35 | blut:EW640_11700 or cpse:CPTA_00677 or cpl:Cp3995_0282 | -
Methylmalonyl-Coa Epimerase | L-methylmalonyl-CoA ⇌ D-methylmalonyl-CoA | cytosol | 5.1.99.1 | cpl:Cp3995_0867 | -
Propionyl-Coa Carboxylase | ATP + Propionyl-CoA + H2CO3 → ADP + Phosphate + H+ + D-methylmalonyl-CoA | cytosol | 6.4.1.3 | cpl:Cp3995_0495 or cpl:Cp3995_0494 or cpl:Cp3995_0484 or cpg:CP316_10075 | -
(R)-Methylmalonyl-Coa Coa-Carbonylmutase | L-methylmalonyl-CoA ⇌ Succinyl-CoA | cytosol | 5.4.99.2 | cpk:CP1002_07765 or cpl:Cp3995_1091 | -
(S)-3-Hydroxyisobutyryl-CoA hydro-lyase | Methacrylyl-CoA + H2O ⇌ (S)-3-Hydroxyisobutyryl-CoA | cytosol | 4.2.1.17 | dex:HWD60_13890 or cpl:Cp3995_0621 or cpse:CPTA_01241 or cpk:CP1002_09665 | -
Unsaturated Acyl-Coa Hydratase | 2-methyl-3-hydroxy-butyryl-CoA ⇌ Tiglyl-CoA + H2O | cytosol | 4.2.1.17 | dex:HWD60_13890 or cpl:Cp3995_0621 or cpse:CPTA_01241 or cpk:CP1002_09665 | -
Valine Transaminase | 2-Oxoglutarate + L-Valine ⇌ L-Glutamate + 3-Methyl-2-oxobutanoate | cytosol | 2.6.1.42, 2.6.1.6 | cpl:Cp3995_1472 | -
Isoleucine Transaminase | L-Isoleucine + 2-Oxoglutarate ⇌ L-Glutamate + 3MOP | cytosol | 2.6.1.42 | cpl:Cp3995_1472 | -
BRANCHED-CHAINAMINOTRANSFERLEU-RXN | L-Leucine + 2-Oxoglutarate ⇌ 4MOP + L-Glutamate | cytosol | 2.6.1.42, 2.6.1.6, 2.6.1.67 | cpl:Cp3995_1472 | -
Isovaleryl-Coa Dehydrogenase | Isovaleryl-CoA + FAD ⇌ FADH2 + Dimethylacryloyl-CoA | cytosol | 1.3.8.4, 1.3.99.10, 1.3.99.3 | boz:DBV39_08730 | -
Enoyl-Coa Hydratase, 3-Hydroxyisovaleryl-Coa Forming | Dimethylacryloyl-CoA + H2O ⇌ 3-Hydroxyisovaleryl-CoA | cytosol | 4.2.1.17 | dex:HWD60_13890 or cpl:Cp3995_0621 or cpse:CPTA_01241 or cpk:CP1002_09665 | -

Subsystem: Valine, leucine and isoleucine degradation